A KEGG organism pathway
Organism: Burkholderia mallei 2000031063 (Prokaryotes > Bacteria > Betaproteobacteria > Burkholderia)
Projected from a reference pathway through KEGG orthologs, so not all of it need apply to this organism.

[Reactions]
  2,5-Dichloro-carboxymethylenebut-2-en-4-olide => 2,5-Dichloro-4-oxohex-2-enedioate. 2,5-Dichloro-carboxymethylenebut-2-en-4-olide + H2O <=> 2,5-Dichloro-4-oxohex-2-enedioate (R06835, EC 3.1.1.45). Catalysed by carboxymethylenebutenolidase: DM57_13845.
  Chloroacetic acid => Glycolate. Chloroacetic acid + H2O <=> Glycolate + Hydrochloric acid (R05287, EC 3.8.1.2). Catalysed by 2-haloacid dehalogenase: DM57_14260, DM57_415.
  cis-2-Chloro-4-carboxymethylenebut-2-en-1,4-olide => 2-Chloromaleylacetate. cis-2-Chloro-4-carboxymethylenebut-2-en-1,4-olide + H2O <=> 2-Chloromaleylacetate (R05511, EC 3.1.1.45). Catalysed by carboxymethylenebutenolidase: DM57_13845.
  trans-4-Carboxymethylenebut-2-en-4-olide => 2-Maleylacetate. trans-4-Carboxymethylenebut-2-en-4-olide + H2O <=> 2-Maleylacetate (R06838, EC 3.1.1.45). Catalysed by carboxymethylenebutenolidase: DM57_13845.
  4-Chlorocatechol => 3-Chloro-cis,cis-muconate. 4-Chlorocatechol + Oxygen <=> 3-Chloro-cis,cis-muconate (R04258, EC 1.13.11.1). Catalysed by catechol 1,2-dioxygenase: DM57_14385.
  cis-4-Carboxymethylenebut-2-en-4-olide => 2-Maleylacetate. cis-4-Carboxymethylenebut-2-en-4-olide + H2O <=> 2-Maleylacetate (R03893, EC 3.1.1.45). Catalysed by carboxymethylenebutenolidase: DM57_13845.
  3-Chloro-cis,cis-muconate => Protoanemonin. 3-Chloro-cis,cis-muconate <=> Protoanemonin + Hydrochloric acid + CO2 (R05390, EC 5.5.1.1). Catalysed by muconate cycloisomerase: DM57_14380.
  Protoanemonin => cis-Acetylacrylate. Protoanemonin + H2O <=> cis-Acetylacrylate (R05510, EC 3.1.1.45). Catalysed by carboxymethylenebutenolidase: DM57_13845.
  Tetrachlorocatechol => Tetrachloro-cis,cis-muconate. Tetrachlorocatechol + Oxygen <=> Tetrachloro-cis,cis-muconate (R09134, EC 1.13.11.1). Catalysed by catechol 1,2-dioxygenase: DM57_14385.
  2,3,5-Trichlorodienelactone => 2,3,5-Trichloromaleylacetate. 2,3,5-Trichlorodienelactone + H2O <=> 2,3,5-Trichloromaleylacetate (R09136, EC 3.1.1.45). Catalysed by carboxymethylenebutenolidase: DM57_13845.

Name of this pathway: Chlorocyclohexane and chlorobenzene degradation - Burkholderia mallei 2000031063
KEGG pathway bmai00361
Class: Metabolism > Xenobiotics biodegradation and metabolism
